Glycerophospholipid metabolism in Salmonella enterica subsp enterica serovar Enteritidis str 78 1757 (part 1 of 2)
Subsystem of AGORA2 Salmonella enterica subsp enterica serovar Enteritidis str 78 1757, a genome-scale metabolic model of Salmonella enterica subsp enterica serovar Enteritidis str 78 1757, version 2.01. It holds 189 reactions and 26 genes.

1. 14-methyl-hexa-decanoyl-ACP[acyl-carrier-protein] transferase, EC 2.3.1.180
   14-methyl-hexa-decanoyl-ACP + CoA ⇌ acyl carrier protein + fa12coa,Anteiso-C17:0 CoA Anteisoheptadecanoyl-CoA  (cytosol)
   Genes: SEEE1757_RS37580

2. 2-methylbutanoyl-CoA[acyl-carrier-protein] transferase, EC 2.3.1.180
   2-methylbutanoyl-CoA(4-) + acyl carrier protein ⇌ 2-methylbutanoyl-ACP,2-methylbutyryl-ACP + CoA  (cytosol)
   Genes: SEEE1757_RS37580

3. 12-methyl-tetra-decanoyl-ACP[acyl-carrier-protein] transferase, EC 2.3.1.180
   12-methyl-tetra-decanoyl-ACP + CoA ⇌ acyl carrier protein + fa4coa,Anteiso-C15:0 CoA Anteisopentadecanoyl-CoA  (cytosol)
   Genes: SEEE1757_RS37580

4. 2-methylpropionyl-CoA[acyl-carrier-protein] transferase, EC 2.3.1.180
   acyl carrier protein + isobutyryl-CoA(4-) ⇌ 2-methylpropionyl-ACP,isobutyryl-ACP + CoA  (cytosol)
   Genes: SEEE1757_RS37580

5. 14-methyl-pentadecanoyl-ACP[acyl-carrier-protein] transferase, EC 2.3.1.180
   14-methyl-pentadecanoyl-ACP + CoA ⇌ acyl carrier protein + fa6coa,Iso-C16:0 CoA Isohexadecanoyl-CoA  (cytosol)
   Genes: SEEE1757_RS37580

6. 15-methyl-hexa-decanoyl-ACP[acyl-carrier-protein] transferase, EC 2.3.1.180
   15-methyl-hexa-decanoyl-ACP + CoA ⇌ acyl carrier protein + fa11coa, Iso-C17:0 CoA Isoheptadecanoyl-CoA  (cytosol)
   Genes: SEEE1757_RS37580

7. 13-methyl-tetra-decanoyl-ACP[acyl-carrier-protein] transferase, EC 2.3.1.180
   13-methyl-tetra-decanoyl-ACP + CoA ⇌ acyl carrier protein + fa3coa,Iso-C15:0 CoA Isopentadecanoyl-CoA  (cytosol)
   Genes: SEEE1757_RS37580

8. 12-methyl-tridecanoyl-ACP[acyl-carrier-protein] transferase, EC 2.3.1.180
   12-methyl-tridecanoyl-ACP + CoA ⇌ acyl carrier protein + fa1coa,Iso-C14:0 CoA Isotetradecanoyl-CoA  (cytosol)
   Genes: SEEE1757_RS37580

9. 3-methylbutanoyl-CoA[acyl-carrier-protein] transferase, EC 2.3.1.180
   acyl carrier protein + Isovaleryl-CoA ⇌ 3-methylbutanoyl-ACP,isovaleryl-ACP + CoA  (cytosol)
   Genes: SEEE1757_RS37580

10. hexadecanoyl-ACP[acyl-carrier-protein] transferase, EC 2.3.1.180
   CoA + Palmitoyl-ACP (n-C16:0ACP) ⇌ acyl carrier protein + Palmitoyl-CoA (n-C16:0CoA)  (cytosol)
   Genes: SEEE1757_RS37580

11. stearyl-ACP[acyl-carrier-protein] transferase, EC 2.3.1.180
   CoA + Octadecanoyl-ACP (n-C18:0ACP) ⇌ acyl carrier protein + Stearoyl-CoA (n-C18:0CoA)  (cytosol)
   Genes: SEEE1757_RS37580

12. tetradecanoyl-ACP[acyl-carrier-protein] transferase, EC 2.3.1.180
   CoA + Myristoyl-ACP (n-C14:0ACP) ⇌ acyl carrier protein + Tetradecanoyl-CoA (n-C14:0CoA)  (cytosol)
   Genes: SEEE1757_RS37580

13. myristoyl-1-acylglycerol-3-phosphate O-acyltransferase, EC 2.3.1.51
   1-tetradecanoyl-sn-glycerol 3-phosphate + Tetradecanoyl-CoA (n-C14:0CoA) → CoA + 1,2-ditetradecanoyl-sn-glycerol 3-phosphate  (cytosol)
   Genes: SEEE1757_RS30285

14. CDP-diacylglycerol synthetase (n-C14:0), EC 2.7.7.41
   CTP + H+ + 1,2-ditetradecanoyl-sn-glycerol 3-phosphate → CDP-1,2-ditetradecanoylglycerol + Diphosphate  (cytosol)
   Genes: SEEE1757_RS39835

15. CDP-Diacylglycerol pyrophostatase (n-C14:0), EC 3.6.1.26
   CDP-1,2-ditetradecanoylglycerol + H2O → CMP + 2 H+ + 1,2-ditetradecanoyl-sn-glycerol 3-phosphate  (cytosol)
   Genes: SEEE1757_RS24935

16. Phosphatidylglycerol synthase (n-C14:0), EC 2.7.8.5
   CDP-1,2-ditetradecanoylglycerol + Glycerol 3-phosphate → CMP + H+ + Phosphatidylglycerophosphate (ditetradecanoyl, n-C14:0)  (cytosol)
   Genes: SEEE1757_RS33660

17. phosphatidylglycerol phosphate phosphatase (n-C14:0), EC 3.1.3.27
   H2O + Phosphatidylglycerophosphate (ditetradecanoyl, n-C14:0) → Phosphatidylglycerol (ditetradecanoyl, n-C14:0) + phosphate  (cytosol)
   Genes: SEEE1757_RS44430 or SEEE1757_RS34910

18. myristoyl-cardiolipin synthase, EC 2.7.8.-
   2 Phosphatidylglycerol (ditetradecanoyl, n-C14:0) ⇌ cardiolipin (tetratetradecanoyl, n-C14:0) + Glycerol  (cytosol)
   Genes: SEEE1757_RS34765 or SEEE1757_RS32155

19. palmitoyl-cardiolipin synthase, EC 2.7.8.-
   2 Phosphatidylglycerol (dihexadecanoyl, n-C16:0) ⇌ cardiolipin (tetrahexadecanoyl, n-C16:0) + Glycerol  (cytosol)
   Genes: SEEE1757_RS32155 or SEEE1757_RS34765

20. stearoyl-cardiolipin synthase, EC 2.7.8.-
   2 Phosphatidylglycerol (dioctadecanoyl, n-C18:0) ⇌ cardiolipin (tetraoctadecanoyl, n-C18:0) + Glycerol  (cytosol)
   Genes: SEEE1757_RS32155 or SEEE1757_RS34765

21. anteisopentadecanoyl-cardiolipin synthase, EC 2.7.8.-
   2 Phosphatidylglycerol (12-methyl-tetradecanoyl, anteiso-C15) ⇌ cardiolipin (12-methyl-tetradecanoyl, anteiso-C15) + Glycerol  (cytosol)
   Genes: SEEE1757_RS32155 or SEEE1757_RS34765

22. anteisoheptadecanoyl-cardiolipin synthase, EC 2.7.8.-
   2 Phosphatidylglycerol (14-methyl-hexadecanoyl, anteiso-C17) ⇌ cardiolipin (14-methyl-hexadecanoyl, anteiso-C17) + Glycerol  (cytosol)
   Genes: SEEE1757_RS34765 or SEEE1757_RS32155

23. isotetradecanoyl-cardiolipin synthase, EC 2.7.8.-
   2 Phosphatidylglycerol (12-methyltridecanoyl, iso-C14) ⇌ cardiolipin (12-methyl-tridecanoyl, iso-C14) + Glycerol  (cytosol)
   Genes: SEEE1757_RS32155 or SEEE1757_RS34765

24. isopentadecanoyl-cardiolipin synthase, EC 2.7.8.-
   2 Phosphatidylglycerol (13-methyltetradecanoyl, iso-C15) ⇌ cardiolipin (13-methyl-tetradecanoyl, iso-C15) + Glycerol  (cytosol)
   Genes: SEEE1757_RS32155 or SEEE1757_RS34765

25. isohexadecanoyl-cardiolipin synthase, EC 2.7.8.-
   2 Phosphatidylglycerol (14-methylpentadecanoyl, iso-C16) ⇌ cardiolipin (14-methyl-pentadecanoyl, iso-C16) + Glycerol  (cytosol)
   Genes: SEEE1757_RS34765 or SEEE1757_RS32155

26. isoheptadecanoyl-cardiolipin synthase, EC 2.7.8.-
   2 Phosphatidylglycerol (15-methyl-hexadecanoyl, iso-C17) ⇌ cardiolipin (15-methyl-hexadecanoyl, iso-C17) + Glycerol  (cytosol)
   Genes: SEEE1757_RS34765 or SEEE1757_RS32155

27. Glycerol dehydrogenase, EC 1.1.1.6
   Glycerol + NAD+ → glycerone + H+ + NADH  (cytosol)
   Genes: SEEE1757_RS41875 or SEEE1757_RS45280 or SEEE1757_RS24705

28. Glycerol Kinase, EC 2.7.1.30
   ATP + Glycerol → ADP + Glycerol 3-phosphate + H+  (cytosol)
   Genes: SEEE1757_RS24830

29. glycerol-3-phosphate acyltransferase (C12:0), EC 2.3.1.15
   Dodecanoyl-ACP (n-C12:0ACP) + Glycerol 3-phosphate → 1-acyl-sn-glycerol 3-phosphate(2-) + acyl carrier protein  (cytosol)
   Genes: SEEE1757_RS28355 or (SEEE1757_RS37590 and SEEE1757_RS30450)

30. 1-tetradecanoyl-sn-glycerol 3-phosphate O-acyltransferase (n-C12:0), EC 2.3.1.51
   1-acyl-sn-glycerol 3-phosphate(2-) + Dodecanoyl-ACP (n-C12:0ACP) → acyl carrier protein + 1,2-didodecanoyl-sn-glycerol 3-phosphate  (cytosol)
   Genes: SEEE1757_RS30285

31. CDP-diacylglycerol synthetase (n-C12:0), EC 2.7.7.41
   CTP + H+ + 1,2-didodecanoyl-sn-glycerol 3-phosphate → CDP-1,2-didodecanoylglycerol + Diphosphate  (cytosol)
   Genes: SEEE1757_RS39835

32. CDP-Diacylglycerol pyrophostatase (n-C12:0), EC 3.6.1.26
   CDP-1,2-didodecanoylglycerol + H2O → CMP + 2 H+ + 1,2-didodecanoyl-sn-glycerol 3-phosphate  (cytosol)
   Genes: SEEE1757_RS24935

33. Phosphatidylglycerol synthase (n-C12:0), EC 2.7.8.5
   CDP-1,2-didodecanoylglycerol + Glycerol 3-phosphate → CMP + H+ + Phosphatidylglycerophosphate (didodecanoyl, n-C12:0)  (cytosol)
   Genes: SEEE1757_RS33660

34. phosphatidylglycerol phosphate phosphatase (n-C14:0), EC 3.1.3.27
   H2O + Phosphatidylglycerophosphate (didodecanoyl, n-C12:0) → Phosphatidylglycerol (didodecanoyl, n-C12:0) + phosphate  (cytosol)
   Genes: SEEE1757_RS44430 or SEEE1757_RS34910

35. Phosphatidylserine syntase (n-C12:0), EC 2.7.8.8
   CDP-1,2-didodecanoylglycerol + L-serine → CMP + H+ + phosphatidylserine (didodecanoyl, n-C12:0)  (cytosol)
   Genes: SEEE1757_RS43630

36. Phosphatidylserine decarboxylase (n-C12:0), EC 4.1.1.65
   H+ + phosphatidylserine (didodecanoyl, n-C12:0) → CO2 + phosphatidylethanolamine (didodecanoyl, n-C12:0)  (cytosol)
   Genes: SEEE1757_RS27825

37. Lysophospholipase L1 (2-acylglycerophosphotidate, n-C12:0), EC 3.1.1.5
   1-acyl-sn-glycerol 3-phosphate(2-) + H2O → laurate + Glycerol 3-phosphate + H+  (cytosol)
   Genes: SEEE1757_RS26210

38. glycerol-3-phosphate acyltransferase (C14:0), EC 2.3.1.15
   Glycerol 3-phosphate + Myristoyl-ACP (n-C14:0ACP) → 1-tetradecanoyl-sn-glycerol 3-phosphate + acyl carrier protein  (cytosol)
   Genes: SEEE1757_RS28355 or (SEEE1757_RS30450 and SEEE1757_RS37590)

39. 1-tetradecanoyl-sn-glycerol 3-phosphate O-acyltransferase (n-C14:0), EC 2.3.1.51
   1-tetradecanoyl-sn-glycerol 3-phosphate + Myristoyl-ACP (n-C14:0ACP) → acyl carrier protein + 1,2-ditetradecanoyl-sn-glycerol 3-phosphate  (cytosol)
   Genes: SEEE1757_RS30285

40. Lysophospholipase L1 (2-acylglycerophosphotidate, n-C14:0), EC 3.1.1.5
   1-tetradecanoyl-sn-glycerol 3-phosphate + H2O → Glycerol 3-phosphate + H+ + tetradecanoate (n-C14:0)  (cytosol)
   Genes: SEEE1757_RS26210

41. glycerol-3-phosphate acyltransferase (C14:1), EC 2.3.1.15
   Glycerol 3-phosphate + cis-tetradec-7-enoyl-[acyl-carrier protein] (n-C14:1) → 1-tetradec-7-enoyl-sn-glycerol 3-phosphate + acyl carrier protein  (cytosol)
   Genes: SEEE1757_RS28355 or (SEEE1757_RS30450 and SEEE1757_RS37590)

42. 1-tetradec-7-enoyl-sn-glycerol 3-phosphate O-acyltransferase (n-C14:1), EC 2.3.1.51
   1-tetradec-7-enoyl-sn-glycerol 3-phosphate + cis-tetradec-7-enoyl-[acyl-carrier protein] (n-C14:1) → acyl carrier protein + 1,2-ditetradec-7-enoyl-sn-glycerol 3-phosphate  (cytosol)
   Genes: SEEE1757_RS30285

43. CDP-diacylglycerol synthetase (n-C14:1), EC 2.7.7.41
   CTP + H+ + 1,2-ditetradec-7-enoyl-sn-glycerol 3-phosphate → CDP-1,2-ditetradec-7-enoylglycerol + Diphosphate  (cytosol)
   Genes: SEEE1757_RS39835

44. CDP-Diacylglycerol pyrophostatase (n-C14:1), EC 3.6.1.26
   CDP-1,2-ditetradec-7-enoylglycerol + H2O → CMP + 2 H+ + 1,2-ditetradec-7-enoyl-sn-glycerol 3-phosphate  (cytosol)
   Genes: SEEE1757_RS24935

45. Phosphatidylglycerol synthase (n-C14:1), EC 2.7.8.5
   CDP-1,2-ditetradec-7-enoylglycerol + Glycerol 3-phosphate → CMP + H+ + Phosphatidylglycerophosphate (ditetradec-7-enoyl, n-C14:1)  (cytosol)
   Genes: SEEE1757_RS33660

46. phosphatidylglycerol phosphate phosphatase (n-C14:1), EC 3.1.3.27
   H2O + Phosphatidylglycerophosphate (ditetradec-7-enoyl, n-C14:1) → Phosphatidylglycerol (ditetradec-7-enoyl, n-C14:1) + phosphate  (cytosol)
   Genes: SEEE1757_RS44430 or SEEE1757_RS34910

47. Phosphatidylserine syntase (n-C14:1), EC 2.7.8.8
   CDP-1,2-ditetradec-7-enoylglycerol + L-serine → CMP + H+ + phosphatidylserine (ditetradec-7-enoyl, n-C14:1)  (cytosol)
   Genes: SEEE1757_RS43630

48. Phosphatidylserine decarboxylase (n-C14:1), EC 4.1.1.65
   H+ + phosphatidylserine (ditetradec-7-enoyl, n-C14:1) → CO2 + phosphatidylethanolamine (ditetradec-7-enoyl, n-C14:1)  (cytosol)
   Genes: SEEE1757_RS27825

49. Lysophospholipase L1 (2-acylglycerophosphotidate, n-C14:1), EC 3.1.1.5
   1-tetradec-7-enoyl-sn-glycerol 3-phosphate + H2O → Glycerol 3-phosphate + H+ + tetradecenoate (n-C14:1)  (cytosol)
   Genes: SEEE1757_RS26210

50. glycerol-3-phosphate acyltransferase (C16:0), EC 2.3.1.15
   Glycerol 3-phosphate + Palmitoyl-ACP (n-C16:0ACP) → 1-hexadecanoyl-sn-glycerol 3-phosphate + acyl carrier protein  (cytosol)
   Genes: SEEE1757_RS28355 or (SEEE1757_RS37590 and SEEE1757_RS30450)

51. palmitoyl-1-acylglycerol-3-phosphate O-acyltransferase, EC 2.3.1.51
   1-hexadecanoyl-sn-glycerol 3-phosphate + Palmitoyl-CoA (n-C16:0CoA) → CoA + 1,2-dihexadecanoyl-sn-glycerol 3-phosphate  (cytosol)
   Genes: SEEE1757_RS30285

52. CDP-diacylglycerol synthetase (n-C16:0), EC 2.7.7.41
   CTP + H+ + 1,2-dihexadecanoyl-sn-glycerol 3-phosphate → CDP-1,2-dihexadecanoylglycerol + Diphosphate  (cytosol)
   Genes: SEEE1757_RS39835

53. CDP-Diacylglycerol pyrophostatase (n-C16:0), EC 3.6.1.26
   CDP-1,2-dihexadecanoylglycerol + H2O → CMP + 2 H+ + 1,2-dihexadecanoyl-sn-glycerol 3-phosphate  (cytosol)
   Genes: SEEE1757_RS24935

54. Phosphatidylglycerol synthase (n-C16:0), EC 2.7.8.5
   CDP-1,2-dihexadecanoylglycerol + Glycerol 3-phosphate → CMP + H+ + Phosphatidylglycerophosphate (dihexadecanoyl, n-C16:0)  (cytosol)
   Genes: SEEE1757_RS33660

55. phosphatidylglycerol phosphate phosphatase (n-C16:0), EC 3.1.3.27
   H2O + Phosphatidylglycerophosphate (dihexadecanoyl, n-C16:0) → Phosphatidylglycerol (dihexadecanoyl, n-C16:0) + phosphate  (cytosol)
   Genes: SEEE1757_RS44430 or SEEE1757_RS34910

56. Phosphatidylserine syntase (n-C16:0), EC 2.7.8.8
   CDP-1,2-dihexadecanoylglycerol + L-serine → CMP + H+ + phosphatidylserine (dihexadecanoyl, n-C16:0)  (cytosol)
   Genes: SEEE1757_RS43630

57. Phosphatidylserine decarboxylase (n-C16:0), EC 4.1.1.65
   H+ + phosphatidylserine (dihexadecanoyl, n-C16:0) → CO2 + phosphatidylethanolamine (dihexadecanoyl, n-C16:0)  (cytosol)
   Genes: SEEE1757_RS27825

58. 1-hexadecanoyl-sn-glycerol 3-phosphate O-acyltransferase (n-C16:0), EC 2.3.1.51
   1-hexadecanoyl-sn-glycerol 3-phosphate + Palmitoyl-ACP (n-C16:0ACP) → acyl carrier protein + 1,2-dihexadecanoyl-sn-glycerol 3-phosphate  (cytosol)
   Genes: SEEE1757_RS30285

59. Lysophospholipase L1 (2-acylglycerophosphotidate, n-C16:0), EC 3.1.1.5
   1-hexadecanoyl-sn-glycerol 3-phosphate + H2O → Glycerol 3-phosphate + H+ + Hexadecanoate (n-C16:0)  (cytosol)
   Genes: SEEE1757_RS26210

60. glycerol-3-phosphate acyltransferase (C16:1), EC 2.3.1.15
   Glycerol 3-phosphate + cis-hexadec-9-enoyl-[acyl-carrier protein] (n-C16:1) → 1-hexadec-9-enoyl-sn-glycerol 3-phosphate + acyl carrier protein  (cytosol)
   Genes: SEEE1757_RS28355 or (SEEE1757_RS37590 and SEEE1757_RS30450)

61. 1-hexadec-7-enoyl-sn-glycerol 3-phosphate O-acyltransferase (n-C16:1), EC 2.3.1.51
   1-hexadec-9-enoyl-sn-glycerol 3-phosphate + cis-hexadec-9-enoyl-[acyl-carrier protein] (n-C16:1) → acyl carrier protein + 1,2-dihexadec-9-enoyl-sn-glycerol 3-phosphate  (cytosol)
   Genes: SEEE1757_RS30285

62. CDP-diacylglycerol synthetase (n-C16:1), EC 2.7.7.41
   CTP + H+ + 1,2-dihexadec-9-enoyl-sn-glycerol 3-phosphate → CDP-1,2-dihexadec-9-enoylglycerol + Diphosphate  (cytosol)
   Genes: SEEE1757_RS39835

63. CDP-Diacylglycerol pyrophostatase (n-C16:1), EC 3.6.1.26
   CDP-1,2-dihexadec-9-enoylglycerol + H2O → CMP + 2 H+ + 1,2-dihexadec-9-enoyl-sn-glycerol 3-phosphate  (cytosol)
   Genes: SEEE1757_RS24935

64. Phosphatidylglycerol synthase (n-C16:1), EC 2.7.8.5
   CDP-1,2-dihexadec-9-enoylglycerol + Glycerol 3-phosphate → CMP + H+ + Phosphatidylglycerophosphate (dihexadec-9-enoyl, n-C16:1)  (cytosol)
   Genes: SEEE1757_RS33660

65. phosphatidylglycerol phosphate phosphatase (n-C16:1), EC 3.1.3.27
   H2O + Phosphatidylglycerophosphate (dihexadec-9-enoyl, n-C16:1) → Phosphatidylglycerol (dihexadec-9-enoyl, n-C16:1) + phosphate  (cytosol)
   Genes: SEEE1757_RS44430 or SEEE1757_RS34910

66. Phosphatidylserine syntase (n-C16:1), EC 2.7.8.8
   CDP-1,2-dihexadec-9-enoylglycerol + L-serine → CMP + H+ + phosphatidylserine (dihexadec-9-enoyl, n-C16:1)  (cytosol)
   Genes: SEEE1757_RS43630

67. Phosphatidylserine decarboxylase (n-C16:1), EC 4.1.1.65
   H+ + phosphatidylserine (dihexadec-9-enoyl, n-C16:1) → CO2 + phosphatidylethanolamine (dihexadec-9enoyl, n-C16:1)  (cytosol)
   Genes: SEEE1757_RS27825

68. Lysophospholipase L1 (2-acylglycerophosphotidate, n-C16:1), EC 3.1.1.5
   1-hexadec-9-enoyl-sn-glycerol 3-phosphate + H2O → Glycerol 3-phosphate + H+ + Hexadecenoate (n-C16:1)  (cytosol)
   Genes: SEEE1757_RS26210

69. glycerol-3-phosphate acyltransferase (C18:0), EC 2.3.1.15
   Glycerol 3-phosphate + Octadecanoyl-ACP (n-C18:0ACP) → 1-octadecanoyl-sn-glycerol 3-phosphate + acyl carrier protein  (cytosol)
   Genes: SEEE1757_RS28355 or (SEEE1757_RS37590 and SEEE1757_RS30450)

70. stearoyl-1-acylglycerol-3-phosphate O-acyltransferase, EC 2.3.1.51
   1-octadecanoyl-sn-glycerol 3-phosphate + Stearoyl-CoA (n-C18:0CoA) → CoA + 1,2-dioctadecanoyl-sn-glycerol 3-phosphate  (cytosol)
   Genes: SEEE1757_RS30285

71. CDP-diacylglycerol synthetase (n-C18:0), EC 2.7.7.41
   CTP + H+ + 1,2-dioctadecanoyl-sn-glycerol 3-phosphate → CDP-1,2-dioctadecanoylglycerol + Diphosphate  (cytosol)
   Genes: SEEE1757_RS39835

72. CDP-Diacylglycerol pyrophostatase (n-C18:0), EC 3.6.1.26
   CDP-1,2-dioctadecanoylglycerol + H2O → CMP + 2 H+ + 1,2-dioctadecanoyl-sn-glycerol 3-phosphate  (cytosol)
   Genes: SEEE1757_RS24935

73. Phosphatidylglycerol synthase (n-C18:0), EC 2.7.8.5
   CDP-1,2-dioctadecanoylglycerol + Glycerol 3-phosphate → CMP + H+ + Phosphatidylglycerophosphate (dioctadecanoyl, n-C18:0)  (cytosol)
   Genes: SEEE1757_RS33660

74. phosphatidylglycerol phosphate phosphatase (n-C18:0), EC 3.1.3.27
   H2O + Phosphatidylglycerophosphate (dioctadecanoyl, n-C18:0) → Phosphatidylglycerol (dioctadecanoyl, n-C18:0) + phosphate  (cytosol)
   Genes: SEEE1757_RS44430 or SEEE1757_RS34910

75. Phosphatidylserine syntase (n-C18:0), EC 2.7.8.8
   CDP-1,2-dioctadecanoylglycerol + L-serine → CMP + H+ + phosphatidylserine (dioctadecanoyl, n-C18:0)  (cytosol)
   Genes: SEEE1757_RS43630

76. Phosphatidylserine decarboxylase (n-C18:0), EC 4.1.1.65
   H+ + phosphatidylserine (dioctadecanoyl, n-C18:0) → CO2 + phosphatidylethanolamine (dioctadecanoyl, n-C18:0)  (cytosol)
   Genes: SEEE1757_RS27825

77. 1-octadecanoyl-sn-glycerol 3-phosphate O-acyltransferase (n-C18:0), EC 2.3.1.51
   1-octadecanoyl-sn-glycerol 3-phosphate + Octadecanoyl-ACP (n-C18:0ACP) → acyl carrier protein + 1,2-dioctadecanoyl-sn-glycerol 3-phosphate  (cytosol)
   Genes: SEEE1757_RS30285

78. Lysophospholipase L1 (2-acylglycerophosphotidate, n-C18:0), EC 3.1.1.5
   1-octadecanoyl-sn-glycerol 3-phosphate + H2O → Glycerol 3-phosphate + H+ + octadecanoate (n-C18:0)  (cytosol)
   Genes: SEEE1757_RS26210

79. glycerol-3-phosphate acyltransferase (C18:1), EC 2.3.1.15
   Glycerol 3-phosphate + cis-octadec-11-enoyl-[acyl-carrier protein] (n-C18:1) → 1-octadec-11-enoyl-sn-glycerol 3-phosphate + acyl carrier protein  (cytosol)
   Genes: SEEE1757_RS28355 or (SEEE1757_RS37590 and SEEE1757_RS30450)

80. 1-octadec-7-enoyl-sn-glycerol 3-phosphate O-acyltransferase (n-C18:1), EC 2.3.1.51
   1-octadec-11-enoyl-sn-glycerol 3-phosphate + cis-octadec-11-enoyl-[acyl-carrier protein] (n-C18:1) → acyl carrier protein + 1,2-dioctadec-11-enoyl-sn-glycerol 3-phosphate  (cytosol)
   Genes: SEEE1757_RS30285

81. CDP-diacylglycerol synthetase (n-C18:1), EC 2.7.7.41
   CTP + H+ + 1,2-dioctadec-11-enoyl-sn-glycerol 3-phosphate → CDP-1,2-dioctadec-11-enoylglycerol + Diphosphate  (cytosol)
   Genes: SEEE1757_RS39835

82. CDP-Diacylglycerol pyrophostatase (n-C18:1), EC 3.6.1.26
   CDP-1,2-dioctadec-11-enoylglycerol + H2O → CMP + 2 H+ + 1,2-dioctadec-11-enoyl-sn-glycerol 3-phosphate  (cytosol)
   Genes: SEEE1757_RS24935

83. Phosphatidylglycerol synthase (n-C18:1), EC 2.7.8.5
   CDP-1,2-dioctadec-11-enoylglycerol + Glycerol 3-phosphate → CMP + H+ + Phosphatidylglycerophosphate (dioctadec-11-enoyl, n-C18:1)  (cytosol)
   Genes: SEEE1757_RS33660

84. phosphatidylglycerol phosphate phosphatase (n-C18:1), EC 3.1.3.27
   H2O + Phosphatidylglycerophosphate (dioctadec-11-enoyl, n-C18:1) → Phosphatidylglycerol (dioctadec-11-enoyl, n-C18:1) + phosphate  (cytosol)
   Genes: SEEE1757_RS44430 or SEEE1757_RS34910

85. Phosphatidylserine syntase (n-C18:1), EC 2.7.8.8
   CDP-1,2-dioctadec-11-enoylglycerol + L-serine → CMP + H+ + phosphatidylserine (dioctadec-11-enoyl, n-C18:1)  (cytosol)
   Genes: SEEE1757_RS43630

86. Phosphatidylserine decarboxylase (n-C18:1), EC 4.1.1.65
   H+ + phosphatidylserine (dioctadec-11-enoyl, n-C18:1) → CO2 + phosphatidylethanolamine (dioctadec-11-enoyl, n-C18:1)  (cytosol)
   Genes: SEEE1757_RS27825

87. Lysophospholipase L1 (2-acylglycerophosphotidate, n-C18:1), EC 3.1.1.5
   1-octadec-11-enoyl-sn-glycerol 3-phosphate + H2O → Glycerol 3-phosphate + H+ + octadecenoate (n-C18:1)  (cytosol)
   Genes: SEEE1757_RS26210

88. anteisopentadecanoyl-glycerol-3-phosphate O-acyltransferase, EC 2.3.1.15
   fa4coa,Anteiso-C15:0 CoA Anteisopentadecanoyl-CoA + Glycerol 3-phosphate + H+ → 1-anteisopentadecanoyl-sn-glycerol 3-phosphate (12-methyl-tetradecanoyl, anteiso-C15) + CoA  (cytosol)
   Genes: SEEE1757_RS28355 or (SEEE1757_RS30450 and SEEE1757_RS37590)

89. anteisopentadecanoyl-1-acylglycerol-3-phosphate O-acyltransferase, EC 2.3.1.51
   1-anteisopentadecanoyl-sn-glycerol 3-phosphate (12-methyl-tetradecanoyl, anteiso-C15) + fa4coa,Anteiso-C15:0 CoA Anteisopentadecanoyl-CoA → CoA + H+ + 1,2-dianteisopentadecanoyl-sn-glycerol 3-phosphate (12-methyl-tetradecanoyl, anteiso-C15)  (cytosol)
   Genes: SEEE1757_RS30285

90. anteisopentadecanoyl-phosphatidate cytidylyltransferase, EC 2.7.7.41
   CTP + H+ + 1,2-dianteisopentadecanoyl-sn-glycerol 3-phosphate (12-methyl-tetradecanoyl, anteiso-C15) → CDP-1,2-dianteisopentadecanoylglycerol (12-methyl-tetradecanoyl, anteiso-C15) + Diphosphate  (cytosol)
   Genes: SEEE1757_RS39835

91. anteisopentadecanoyl-CDPdiacylglycerolsn-glycerol-3-phosphate 3-phosphatidyltransferase, EC 2.7.8.5
   CDP-1,2-dianteisopentadecanoylglycerol (12-methyl-tetradecanoyl, anteiso-C15) + Glycerol 3-phosphate → CMP + H+ + Phosphatidylglycerophosphate (12-methyl-tetradecanoyl, anteiso-C15)  (cytosol)
   Genes: SEEE1757_RS33660

92. anteisopentadecanoyl-Phosphatidylglycerophosphate phosphohydrolase, EC 3.1.3.27
   H2O + Phosphatidylglycerophosphate (12-methyl-tetradecanoyl, anteiso-C15) → Phosphatidylglycerol (12-methyl-tetradecanoyl, anteiso-C15) + phosphate  (cytosol)
   Genes: SEEE1757_RS44430 or SEEE1757_RS34910

93. anteisopentadecanoyl-CDPdiacylglycerol-serine O-phosphatidyltransferase, EC 2.7.8.8
   CDP-1,2-dianteisopentadecanoylglycerol (12-methyl-tetradecanoyl, anteiso-C15) + L-serine → CMP + H+ + Phosphatidylserine (12-methyl-tetradecanoyl, anteiso-C15)  (cytosol)
   Genes: SEEE1757_RS43630

94. anteisopentadecanoyl-phosphatidylserine decarboxylase, EC 4.1.1.65
   H+ + Phosphatidylserine (12-methyl-tetradecanoyl, anteiso-C15) → CO2 + Phosphatidylethanolamine (12-methyl-tetradecanoyl, anteiso-C15)  (cytosol)
   Genes: SEEE1757_RS27825

95. anteisoheptadecanoyl-glycerol-3-phosphate O-acyltransferase, EC 2.3.1.15
   fa12coa,Anteiso-C17:0 CoA Anteisoheptadecanoyl-CoA + Glycerol 3-phosphate → 1-anteisoheptadecanoyl-sn-glycerol 3-phosphate (14-methyl-hexadecanoyl, anteiso-C17) + CoA  (cytosol)
   Genes: SEEE1757_RS28355 or (SEEE1757_RS30450 and SEEE1757_RS37590)

96. anteisoheptadecanoyl-1-acylglycerol-3-phosphate O-acyltransferase, EC 2.3.1.51
   1-anteisoheptadecanoyl-sn-glycerol 3-phosphate (14-methyl-hexadecanoyl, anteiso-C17) + fa12coa,Anteiso-C17:0 CoA Anteisoheptadecanoyl-CoA → CoA + 1,2-dianteisoheptadecanoyl-sn-glycerol 3-phosphate (14-methyl-hexadecanoyl, anteiso-C17)  (cytosol)
   Genes: SEEE1757_RS30285

97. anteisoheptadecanoyl-phosphatidate cytidylyltransferase, EC 2.7.7.41
   CTP + H+ + 1,2-dianteisoheptadecanoyl-sn-glycerol 3-phosphate (14-methyl-hexadecanoyl, anteiso-C17) → CDP-1,2-dianteisoheptadecanoylglycerol (14-methyl-hexadecanoyl, anteiso-C17) + Diphosphate  (cytosol)
   Genes: SEEE1757_RS39835